One subsystem of SRR9220099.asm1 (Gibbons-Lab/2021_microbiome_course_data), a genome-scale metabolic model of an organism or community that the file does not name: 8 reactions and 7 genes.
The model file names no subsystems; reactions are grouped by the subsystem or pathway that their identifiers have in BiGG, VMH, KEGG or MetaCyc, so a group may be only a fragment of its pathway.

- Dihydroxyacetone phosphate + H2O -> Dihydroxyacetone + Phosphate in the cytosol. Alkaline phosphatase, encoded by k141_62_112.
- ATP + (R)-Glycerate -> 3-Phospho-D-glycerate + ADP + H+ in the cytosol. Glycerate kinase, encoded by k141_113_52 or k141_22_16.
- Sn-Glycero-3-phosphocholine + H2O -> Choline + Glycerol 3-phosphate + H+ in the extracellular space. Glycerophosphodiester phosphodiesterase (Glycerophosphocholine), encoded by k141_176_140 or k141_226_35.
- Glycerophosphoglycerol + H2O -> Glycerol 3-phosphate + Glycerol + H+ in the extracellular space. Glycerophosphodiester phosphodiesterase (Glycerophosphoethanolamine), encoded by k141_176_140 or k141_226_35.
- Glycerophosphoserine + H2O -> Glycerol 3-phosphate + H+ + L-Serine in the extracellular space. Glycerophosphodiester phosphodiesterase (Glycerophosphoserine), encoded by k141_176_140 or k141_226_35.
- Glycerophosphoglycerol [extracellular space] + H2O [cytosol] -> Glycerol 3-phosphate [cytosol] + Glycerol [cytosol] + H+ [cytosol]. Glycerophosphodiester phosphodiesterase (Glycerophosphoglycerol), encoded by k141_176_140 or k141_226_35.
- ATP + Glycerol -> ADP + Glycerol 3-phosphate + H+ in the cytosol. Glycerol kinase (reversible), encoded by k141_99_42.
- H2O + NAD+ <-> AMP + NMN + 2 H+ in the cytosol. NAD diphosphatase, peroxisomal, encoded by k141_66_12.

Subsystem: Lipid Metabolism